Pathway: Metabolic pathways - Cupriavidus sp. EM10 (part 2 of 4)
KEGG pathway cupe01100
Organism: Cupriavidus sp. EM10 (Prokaryotes > Bacteria > Betaproteobacteria > Cupriavidus)
Derived from the reference map by orthology, which does not show that the pathway is active here.
Only part of this genome's gene assignments is listed here.

## C5 isoprenoid biosynthesis, non-mevalonate pathway (module M00096, partly present)
4) 4-(Cytidine 5'-diphospho)-2-C-methyl-D-erythritol <=> 2-Phospho-4-(cytidine 5'-diphospho)-2-C-methyl-D-erythritol. 4-(Cytidine 5'-diphospho)-2-C-methyl-D-erythritol + ATP <=> 2-Phospho-4-(cytidine 5'-diphospho)-2-C-methyl-D-erythritol + ADP (R05634, EC 2.7.1.148). Catalysed by 4-diphosphocytidyl-2-C-methyl-D-erythritol kinase: ispE (KLP38_01570).
5) 2-Phospho-4-(cytidine 5'-diphospho)-2-C-methyl-D-erythritol <=> 2-C-Methyl-D-erythritol 2,4-cyclodiphosphate. 2-Phospho-4-(cytidine 5'-diphospho)-2-C-methyl-D-erythritol <=> 2-C-Methyl-D-erythritol 2,4-cyclodiphosphate + CMP (R05637, EC 4.6.1.12). Catalysed by 2-C-methyl-D-erythritol 2,4-cyclodiphosphate synthase: ispF (KLP38_06780).
6) 2-C-Methyl-D-erythritol 2,4-cyclodiphosphate <=> 1-Hydroxy-2-methyl-2-butenyl 4-diphosphate. 2-C-Methyl-D-erythritol 2,4-cyclodiphosphate + 2 Reduced ferredoxin <=> 1-Hydroxy-2-methyl-2-butenyl 4-diphosphate + H2O + 2 Oxidized ferredoxin (R08689, EC 1.17.7.1). Catalysed by (E)-4-hydroxy-3-methylbut-2-enyl-diphosphate synthase: ispG (KLP38_10230). Alternatively: 1-Hydroxy-2-methyl-2-butenyl 4-diphosphate + H2O + Oxidized flavodoxin <=> 2-C-Methyl-D-erythritol 2,4-cyclodiphosphate + Reduced flavodoxin (R10859, EC 1.17.7.3). Catalysed by (E)-4-hydroxy-3-methylbut-2-enyl-diphosphate synthase: ispG.
7) 1-Hydroxy-2-methyl-2-butenyl 4-diphosphate <=> Isopentenyl diphosphate. 1-Hydroxy-2-methyl-2-butenyl 4-diphosphate + 2 Reduced ferredoxin + 2 H+ <=> Isopentenyl diphosphate + 2 Oxidized ferredoxin + H2O (R05884, EC 1.17.7.4). Catalysed by 4-hydroxy-3-methylbut-2-en-1-yl diphosphate reductase: ispH (KLP38_13720), ispH (KLP38_19635).
8) Isopentenyl diphosphate <=> Dimethylallyl diphosphate. Reaction R01123.

## Pimeloyl-ACP biosynthesis, BioC-BioH pathway, malonyl-ACP => pimeloyl-ACP (module M00572, partly present)
1) Malonyl-[acyl-carrier protein] <=> Malonyl-[acp] methyl ester. Reaction R09543.
2) Malonyl-[acp] methyl ester <=> 3-Ketoglutaryl-[acp] methyl ester. Malonyl-[acp] methyl ester + Malonyl-[acyl-carrier protein] <=> 3-Ketoglutaryl-[acp] methyl ester + CO2 + Acyl-carrier protein (R10115, EC 2.3.1.179, 2.3.1.41). Catalysed by 3-oxoacyl-[acyl-carrier-protein] synthase I: KLP38_18035; 3-oxoacyl-[acyl-carrier-protein] synthase II: fabF.
3) 3-Ketoglutaryl-[acp] methyl ester <=> 3-Hydroxyglutaryl-[acp] methyl ester. 3-Ketoglutaryl-[acp] methyl ester + NADPH + H+ <=> 3-Hydroxyglutaryl-[acp] methyl ester + NADP+ (R10116, EC 1.1.1.100). Catalysed by 3-oxoacyl-[acyl-carrier protein] reductase: KLP38_28325.
4) 3-Hydroxyglutaryl-[acp] methyl ester <=> Enoylglutaryl-[acp] methyl ester. 3-Hydroxyglutaryl-[acp] methyl ester <=> Enoylglutaryl-[acp] methyl ester + H2O (R10117, EC 4.2.1.59). Catalysed by 3-hydroxyacyl-[acyl-carrier-protein] dehydratase: fabZ.
5) Enoylglutaryl-[acp] methyl ester <=> Glutaryl-[acp] methyl ester. Enoylglutaryl-[acp] methyl ester + NADPH + H+ <=> Glutaryl-[acp] methyl ester + NADP+ (R10118, EC 1.3.1.10). Catalysed by enoyl-[acyl-carrier protein] reductase I: fabI.
6) Glutaryl-[acp] methyl ester <=> 3-Ketopimeloyl-[acp] methyl ester. Glutaryl-[acp] methyl ester + Malonyl-[acyl-carrier protein] <=> 3-Ketopimeloyl-[acp] methyl ester + CO2 + Acyl-carrier protein (R10119, EC 2.3.1.179, 2.3.1.41). Catalysed by 3-oxoacyl-[acyl-carrier-protein] synthase I: KLP38_18035; 3-oxoacyl-[acyl-carrier-protein] synthase II: fabF.
7) 3-Ketopimeloyl-[acp] methyl ester <=> 3-Hydroxypimeloyl-[acp] methyl ester. 3-Ketopimeloyl-[acp] methyl ester + NADPH + H+ <=> 3-Hydroxypimeloyl-[acp] methyl ester + NADP+ (R10120, EC 1.1.1.100). Catalysed by 3-oxoacyl-[acyl-carrier protein] reductase: KLP38_28325.
8) 3-Hydroxypimeloyl-[acp] methyl ester <=> Enoylpimeloyl-[acp] methyl ester. 3-Hydroxypimeloyl-[acp] methyl ester <=> Enoylpimeloyl-[acp] methyl ester + H2O (R10121, EC 4.2.1.59). Catalysed by 3-hydroxyacyl-[acyl-carrier-protein] dehydratase: fabZ.
9) Enoylpimeloyl-[acp] methyl ester <=> Pimeloyl-[acyl-carrier protein] methyl ester. Enoylpimeloyl-[acp] methyl ester + NADPH + H+ <=> Pimeloyl-[acyl-carrier protein] methyl ester + NADP+ (R10122, EC 1.3.1.10). Catalysed by enoyl-[acyl-carrier protein] reductase I: fabI.
10) Pimeloyl-[acyl-carrier protein] methyl ester <=> Pimeloyl-[acyl-carrier protein]. Reaction R09725.

## Pentose phosphate pathway (Pentose phosphate cycle) (module M00004, partly present)
1) beta-D-Glucose 6-phosphate <=> D-Glucono-1,5-lactone 6-phosphate. beta-D-Glucose 6-phosphate + NADP+ <=> D-Glucono-1,5-lactone 6-phosphate + NADPH + H+ (R02736, EC 1.1.1.363, 1.1.1.49). Catalysed by glucose-6-phosphate 1-dehydrogenase: zwf (KLP38_22650). Alternatively: beta-D-Glucose 6-phosphate + NAD+ <=> D-Glucono-1,5-lactone 6-phosphate + NADH + H+ (R10907, EC 1.1.1.363). Catalysed by glucose-6-phosphate 1-dehydrogenase: zwf.
2) D-Glucono-1,5-lactone 6-phosphate <=> 6-Phospho-D-gluconate. Reaction R02035.
3) 6-Phospho-D-gluconate <=> D-Ribulose 5-phosphate. Reaction R01528 or R10221.
4) D-Ribulose 5-phosphate <=> D-Xylulose 5-phosphate. Reaction R01529 (rpe), as in step 4 of module M00007.
5) From the product of step 3: D-Ribulose 5-phosphate <=> D-Ribose 5-phosphate. Reaction R01056 (rpiA), as in step 5 of module M00007.
6) D-Ribose 5-phosphate + D-Xylulose 5-phosphate <=> Sedoheptulose 7-phosphate + D-Glyceraldehyde 3-phosphate. Reaction R01641 (tkt), as in step 3 of module M00007.
7) Sedoheptulose 7-phosphate + D-Glyceraldehyde 3-phosphate <=> D-Erythrose 4-phosphate + D-Fructose 6-phosphate. Reaction R08575 (tal), as in step 2 of module M00007.
8) D-Erythrose 4-phosphate + D-Xylulose 5-phosphate <=> D-Fructose 6-phosphate + D-Glyceraldehyde 3-phosphate. Reaction R01067 (tkt), as in step 1 of module M00007.
9) D-Fructose 6-phosphate <=> alpha-D-Glucose 6-phosphate. Reaction R13199.
10) alpha-D-Glucose 6-phosphate <=> beta-D-Glucose 6-phosphate. Reaction R02739.

## Heme biosynthesis, plants and bacteria, glutamate => heme (module M00121, partly present)
1) L-Glutamate <=> L-Glutamyl-tRNA(Glu). Reaction R05578.
2) L-Glutamyl-tRNA(Glu) <=> (S)-4-Amino-5-oxopentanoate. L-Glutamyl-tRNA(Glu) + NADPH + H+ <=> (S)-4-Amino-5-oxopentanoate + tRNA(Glu) + NADP+ (R04109, EC 1.2.1.70). Catalysed by glutamyl-tRNA reductase: hemA (KLP38_15135).
3) (S)-4-Amino-5-oxopentanoate <=> 5-Aminolevulinate. Reaction R02272.
4) 5-Aminolevulinate <=> Porphobilinogen. 2 5-Aminolevulinate <=> Porphobilinogen + 2 H2O (R00036, EC 4.2.1.24). Catalysed by porphobilinogen synthase: hemB (KLP38_15555).
5) Porphobilinogen <=> Hydroxymethylbilane. 4 Porphobilinogen + H2O <=> Hydroxymethylbilane + 4 Ammonia (R00084, EC 2.5.1.61). Catalysed by hydroxymethylbilane synthase: hemC (KLP38_13280).
6) Hydroxymethylbilane <=> Uroporphyrinogen III. Reaction R03165.
7) Uroporphyrinogen III <=> Coproporphyrinogen III. Uroporphyrinogen III <=> Coproporphyrinogen III + 4 CO2 (R03197, EC 4.1.1.37). Catalysed by uroporphyrinogen decarboxylase: hemE (KLP38_16485).
8) Coproporphyrinogen III <=> Protoporphyrinogen IX. Coproporphyrinogen III + Oxygen <=> Protoporphyrinogen IX + 2 CO2 + 2 H2O (R03220, EC 1.3.3.3). Catalysed by coproporphyrinogen III oxidase: hemF (KLP38_03820). Alternatively: Coproporphyrinogen III + 2 S-Adenosyl-L-methionine <=> Protoporphyrinogen IX + 2 CO2 + 2 L-Methionine + 2 5'-Deoxyadenosine (R06895, EC 1.3.98.3). Catalysed by oxygen-independent coproporphyrinogen III oxidase: hemN (KLP38_16375).
9) Protoporphyrinogen IX <=> Protoporphyrin. Reaction R03222 or R09489 or R12605.
10) Protoporphyrin <=> Heme. Protoporphyrin + Fe2+ <=> Heme + 2 H+ (R00310, EC 4.98.1.1). Catalysed by protoporphyrin/coproporphyrin ferrochelatase: hemH (KLP38_04800).

## KDO2-lipid A biosynthesis, Raetz pathway, LpxL-LpxM type (module M00060, partly present)
1) UDP-N-acetyl-alpha-D-glucosamine <=> UDP-3-O-(3-hydroxytetradecanoyl)-N-acetylglucosamine. (3R)-3-Hydroxytetradecanoyl-[acyl-carrier protein] + UDP-N-acetyl-alpha-D-glucosamine <=> Acyl-carrier protein + UDP-3-O-(3-hydroxytetradecanoyl)-N-acetylglucosamine (R04567, EC 2.3.1.129). Catalysed by UDP-N-acetylglucosamine acyltransferase: lpxA (KLP38_08935).
2) UDP-3-O-(3-hydroxytetradecanoyl)-N-acetylglucosamine <=> UDP-3-O-(3-hydroxytetradecanoyl)-D-glucosamine. Reaction R04587.
3) UDP-3-O-(3-hydroxytetradecanoyl)-D-glucosamine <=> UDP-2,3-bis(3-hydroxytetradecanoyl)glucosamine. UDP-3-O-(3-hydroxytetradecanoyl)-D-glucosamine + (3R)-3-Hydroxytetradecanoyl-[acyl-carrier protein] <=> UDP-2,3-bis(3-hydroxytetradecanoyl)glucosamine + Acyl-carrier protein (R04550, EC 2.3.1.191). Catalysed by UDP-3-O-[3-hydroxymyristoyl] glucosamine N-acyltransferase: lpxD (KLP38_08945).
4) UDP-2,3-bis(3-hydroxytetradecanoyl)glucosamine <=> Lipid X. Reaction R04549.
5) UDP-2,3-bis(3-hydroxytetradecanoyl)glucosamine + Lipid X <=> Lipid A disaccharide. UDP-2,3-bis(3-hydroxytetradecanoyl)glucosamine + Lipid X <=> UDP + Lipid A disaccharide (R04606, EC 2.4.1.182). Catalysed by lipid-A-disaccharide synthase: lpxB (KLP38_08930).
6) Lipid A disaccharide <=> 2,3,2'3'-Tetrakis(3-hydroxytetradecanoyl)-D-glucosaminyl-1,6-beta-D-glucosamine 1,4'-bisphosphate. ATP + Lipid A disaccharide <=> ADP + 2,3,2'3'-Tetrakis(3-hydroxytetradecanoyl)-D-glucosaminyl-1,6-beta-D-glucosamine 1,4'-bisphosphate (R04657, EC 2.7.1.130). Catalysed by tetraacyldisaccharide 4'-kinase: lpxK (KLP38_02710).
7) 2,3,2'3'-Tetrakis(3-hydroxytetradecanoyl)-D-glucosaminyl-1,6-beta-D-glucosamine 1,4'-bisphosphate <=> 3-Deoxy-D-manno-octulosonyl-lipid IV(A). 2,3,2'3'-Tetrakis(3-hydroxytetradecanoyl)-D-glucosaminyl-1,6-beta-D-glucosamine 1,4'-bisphosphate + CMP-3-deoxy-D-manno-octulosonate <=> 3-Deoxy-D-manno-octulosonyl-lipid IV(A) + CMP (R04658, EC 2.4.99.12). Catalysed by 3-deoxy-D-manno-octulosonic-acid transferase: waaA (KLP38_13080).
8) 3-Deoxy-D-manno-octulosonyl-lipid IV(A) <=> KDO2-lipid IVA. 3-Deoxy-D-manno-octulosonyl-lipid IV(A) + CMP-3-deoxy-D-manno-octulosonate <=> KDO2-lipid IVA + CMP (R05074, EC 2.4.99.13). Catalysed by 3-deoxy-D-manno-octulosonic-acid transferase: waaA.
9) KDO2-lipid IVA <=> Lauroyl-KDO2-lipid IV(A). Reaction R05146.
10) Lauroyl-KDO2-lipid IV(A) <=> KDO2-lipid A. Reaction R05075.

## Cobalamin biosynthesis, cobyrinate a,c-diamide => cobalamin (module M00122, partly present)
1) Cob(II)yrinate a,c diamide <=> Adenosyl cobyrinate a,c diamide. 2 ATP + 2 Cob(II)yrinate a,c diamide + [Reduced NADPH---hemoprotein reductase] <=> 2 Triphosphate + 2 Adenosyl cobyrinate a,c diamide + [Oxidized NADPH---hemoprotein reductase] (R12184, EC 2.5.1.17). Catalysed by cob(I)alamin adenosyltransferase: cobO (KLP38_13420).
2) Adenosyl cobyrinate a,c diamide <=> Adenosyl cobyrinate hexaamide. Reaction R05225.
3) Adenosyl cobyrinate hexaamide <=> Adenosyl cobinamide. Reaction R07302.
4) Adenosyl cobinamide <=> Adenosyl cobinamide phosphate. Adenosyl cobinamide + ATP <=> Adenosyl cobinamide phosphate + ADP (R05221, EC 2.7.1.156). Catalysed by adenosylcobinamide kinase / adenosylcobinamide-phosphate guanylyltransferase: cobU (KLP38_13385). Alternatively: Adenosyl cobinamide + GTP <=> Adenosyl cobinamide phosphate + GDP (R06558, EC 2.7.1.156). Catalysed by adenosylcobinamide kinase / adenosylcobinamide-phosphate guanylyltransferase: cobU.
5) Adenosyl cobinamide phosphate <=> Adenosine-GDP-cobinamide. Adenosyl cobinamide phosphate + GTP <=> Adenosine-GDP-cobinamide + Diphosphate (R05222, EC 2.7.7.62). Catalysed by adenosylcobinamide kinase / adenosylcobinamide-phosphate guanylyltransferase: cobU.
6) New starting compound: Dimethylbenzimidazole <=> N1-(5-Phospho-alpha-D-ribosyl)-5,6-dimethylbenzimidazole. Nicotinate D-ribonucleotide + Dimethylbenzimidazole <=> Nicotinate + N1-(5-Phospho-alpha-D-ribosyl)-5,6-dimethylbenzimidazole + H+ (R04148, EC 2.4.2.21). Catalysed by nicotinate-nucleotide--dimethylbenzimidazole phosphoribosyltransferase: cobT (KLP38_13415).
7) N1-(5-Phospho-alpha-D-ribosyl)-5,6-dimethylbenzimidazole <=> alpha-Ribazole. Reaction R04594.
8) Adenosine-GDP-cobinamide + alpha-Ribazole <=> Cobamide coenzyme. Cobamide coenzyme + GMP <=> Adenosine-GDP-cobinamide + alpha-Ribazole (R05223, EC 2.7.8.26). Catalysed by adenosylcobinamide-GDP ribazoletransferase: KLP38_13410.

## Adenine ribonucleotide degradation, AMP => Urate (module M00958, partly present)
1) AMP <=> IMP. Reaction R00181.
2) IMP <=> Inosine. IMP + H2O <=> Inosine + Orthophosphate (R01126, EC 3.1.3.5). Catalysed by 5'/3'-nucleotidase: surE (KLP38_10290), surE (KLP38_26100).
3) From the substrate of step 1: AMP <=> Adenosine. AMP + H2O <=> Adenosine + Orthophosphate (R00183, EC 3.1.3.5). Catalysed by 5'/3'-nucleotidase: surE.
4) Adenosine <=> Inosine. Adenosine + H2O <=> Inosine + Ammonia (R01560, EC 3.5.4.4). Catalysed by purine-nucleoside/S-methyl-5'-thioadenosine phosphorylase / adenosine deaminase: pgeF (KLP38_06690).
5) Inosine <=> Hypoxanthine. Inosine + Orthophosphate <=> Hypoxanthine + alpha-D-Ribose 1-phosphate (R01863, EC 2.4.2.1). Catalysed by purine-nucleoside/S-methyl-5'-thioadenosine phosphorylase / adenosine deaminase: pgeF.
6) Hypoxanthine <=> Xanthine. Hypoxanthine + NAD+ + H2O <=> Xanthine + NADH + H+ (R01768, EC 1.17.1.4). Catalysed by xanthine dehydrogenase YagS FAD-binding subunit: KLP38_23850.
7) Xanthine <=> Urate. Xanthine + NAD+ + H2O <=> Urate + NADH + H+ (R02103, EC 1.17.1.4). Catalysed by xanthine dehydrogenase YagS FAD-binding subunit: KLP38_23850.

## Shikimate pathway, phosphoenolpyruvate + erythrose-4P => chorismate (module M00022, partly present)
1) Phosphoenolpyruvate + D-Erythrose 4-phosphate <=> 2-Dehydro-3-deoxy-D-arabino-heptonate 7-phosphate. Phosphoenolpyruvate + D-Erythrose 4-phosphate + H2O <=> 2-Dehydro-3-deoxy-D-arabino-heptonate 7-phosphate + Orthophosphate (R01826, EC 2.5.1.54). Catalysed by 3-deoxy-7-phosphoheptulonate synthase: KLP38_28070.
2) 2-Dehydro-3-deoxy-D-arabino-heptonate 7-phosphate <=> 3-Dehydroquinate. Reaction R03083.
3) 3-Dehydroquinate <=> 3-Dehydroshikimate. 3-Dehydroquinate <=> 3-Dehydroshikimate + H2O (R03084, EC 4.2.1.10). Catalysed by 3-dehydroquinate dehydratase II: aroQ (KLP38_14415).
4) 3-Dehydroshikimate <=> Shikimate. Shikimate + NADP+ <=> 3-Dehydroshikimate + NADPH + H+ (R02413, EC 1.1.1.25). Catalysed by shikimate dehydrogenase: aroE (KLP38_14370).
5) Shikimate <=> Shikimate 3-phosphate. Reaction R02412.
6) Shikimate 3-phosphate <=> 5-O-(1-Carboxyvinyl)-3-phosphoshikimate. Phosphoenolpyruvate + Shikimate 3-phosphate <=> Orthophosphate + 5-O-(1-Carboxyvinyl)-3-phosphoshikimate (R03460, EC 2.5.1.19). Catalysed by 3-phosphoshikimate 1-carboxyvinyltransferase: aroA (KLP38_03530).
7) 5-O-(1-Carboxyvinyl)-3-phosphoshikimate <=> Chorismate. 5-O-(1-Carboxyvinyl)-3-phosphoshikimate <=> Chorismate + Orthophosphate (R01714, EC 4.2.3.5). Catalysed by chorismate synthase: aroC (KLP38_06115).

## UDP-MurNAc biosynthesis, Fru-6P => UDP-MurNAc (module M00995, partly present)
1) D-Fructose 6-phosphate <=> D-Glucosamine 6-phosphate. L-Glutamine + D-Fructose 6-phosphate <=> L-Glutamate + D-Glucosamine 6-phosphate (R00768, EC 2.6.1.16). Catalysed by glutamine---fructose-6-phosphate transaminase (isomerizing): glmS (KLP38_01045).
2) D-Glucosamine 6-phosphate <=> alpha-D-Glucosamine 1-phosphate. alpha-D-Glucosamine 1-phosphate <=> D-Glucosamine 6-phosphate (R02060, EC 5.4.2.10). Catalysed by phosphoglucosamine mutase: glmM (KLP38_10595).
3) alpha-D-Glucosamine 1-phosphate <=> N-Acetyl-alpha-D-glucosamine 1-phosphate. Reaction R05332.
4) N-Acetyl-alpha-D-glucosamine 1-phosphate <=> UDP-N-acetyl-alpha-D-glucosamine. Reaction R00416.
5) UDP-N-acetyl-alpha-D-glucosamine <=> UDP-N-acetyl-3-(1-carboxyvinyl)-D-glucosamine. Phosphoenolpyruvate + UDP-N-acetyl-alpha-D-glucosamine <=> UDP-N-acetyl-3-(1-carboxyvinyl)-D-glucosamine + Orthophosphate (R00660, EC 2.5.1.7). Catalysed by UDP-N-acetylglucosamine 1-carboxyvinyltransferase: murA (KLP38_15385).
6) UDP-N-acetyl-3-(1-carboxyvinyl)-D-glucosamine <=> UDP-N-acetylmuramate. UDP-N-acetylmuramate + NAD+ <=> UDP-N-acetyl-3-(1-carboxyvinyl)-D-glucosamine + NADH + H+ (R03191, EC 1.3.1.98). Catalysed by UDP-N-acetylmuramate dehydrogenase: murB (KLP38_13865). Alternatively: UDP-N-acetylmuramate + NADP+ <=> UDP-N-acetyl-3-(1-carboxyvinyl)-D-glucosamine + NADPH + H+ (R03192, EC 1.3.1.98). Catalysed by UDP-N-acetylmuramate dehydrogenase: murB.

## Deoxyribonucleotide biosynthesis, ADP/GDP/CDP/UDP => dATP/dGTP/dCTP/dUTP (module M00053, partly present)
1) ADP <=> dADP. Reaction R02017.
2) dADP <=> dATP. ATP + dADP <=> ADP + dATP (R01137, EC 2.7.4.6). Catalysed by nucleoside-diphosphate kinase: ndk.
3) New starting compound: GDP <=> dGDP. Reaction R02019.
4) dGDP <=> dGTP. ATP + dGDP <=> ADP + dGTP (R01857, EC 2.7.4.6). Catalysed by nucleoside-diphosphate kinase: ndk.
5) New starting compound: CDP <=> dCDP. Reaction R02024.
6) dCDP <=> dCTP. ATP + dCDP <=> ADP + dCTP (R02326, EC 2.7.4.6). Catalysed by nucleoside-diphosphate kinase: ndk.
7) New starting compound: UDP <=> dUDP. Reaction R02018.
8) dUDP <=> dUTP. ATP + dUDP <=> ADP + dUTP (R02331, EC 2.7.4.6). Catalysed by nucleoside-diphosphate kinase: ndk.

## Benzoate degradation, benzoate => catechol / methylbenzoate => methylcatechol (module M00551, partly present)
1) Benzoate <=> (1R,6S)-1,6-Dihydroxycyclohexa-2,4-diene-1-carboxylate. Benzoate + NADH + H+ + Oxygen <=> (1R,6S)-1,6-Dihydroxycyclohexa-2,4-diene-1-carboxylate + NAD+ (R05621, EC 1.14.12.10). Catalysed by benzoate/toluate 1,2-dioxygenase subunit alpha: benA (KLP38_26745); benzoate/toluate 1,2-dioxygenase subunit beta: benB (KLP38_26740); benzoate/toluate 1,2-dioxygenase reductase component: KLP38_26735.
2) (1R,6S)-1,6-Dihydroxycyclohexa-2,4-diene-1-carboxylate <=> Catechol. Reaction R00813.
3) New starting compound: Toluate <=> cis-1,2-Dihydroxy-4-methylcyclohexa-3,5-diene-1-carboxylate. Toluate + Oxygen + NADH + H+ <=> cis-1,2-Dihydroxy-4-methylcyclohexa-3,5-diene-1-carboxylate + NAD+ (R05290, EC 1.14.12.-). Catalysed by benzoate/toluate 1,2-dioxygenase subunit alpha: benA; benzoate/toluate 1,2-dioxygenase subunit beta: benB; benzoate/toluate 1,2-dioxygenase reductase component: KLP38_26735.
4) cis-1,2-Dihydroxy-4-methylcyclohexa-3,5-diene-1-carboxylate <=> 4-Methylcatechol. Reaction R05292.
5) New starting compound: o-Toluate <=> 1,2-Dihydroxy-6-methylcyclohexa-3,5-dienecarboxylate. o-Toluate + Oxygen + NADH + H+ <=> 1,2-Dihydroxy-6-methylcyclohexa-3,5-dienecarboxylate + NAD+ (R05428, EC 1.14.12.-). Catalysed by benzoate/toluate 1,2-dioxygenase subunit alpha: benA; benzoate/toluate 1,2-dioxygenase subunit beta: benB; benzoate/toluate 1,2-dioxygenase reductase component: KLP38_26735.
6) 1,2-Dihydroxy-6-methylcyclohexa-3,5-dienecarboxylate <=> 2,3-Dihydroxytoluene. Reaction R05314.
7) New starting compound: m-Methylbenzoate <=> 1,6-Dihydroxy-5-methylcyclohexa-2,4-dienecarboxylate. m-Methylbenzoate + NADH + Oxygen + H+ <=> 1,6-Dihydroxy-5-methylcyclohexa-2,4-dienecarboxylate + NAD+ (R05665, EC 1.14.12.-). Catalysed by benzoate/toluate 1,2-dioxygenase subunit alpha: benA; benzoate/toluate 1,2-dioxygenase subunit beta: benB; benzoate/toluate 1,2-dioxygenase reductase component: KLP38_26735.
8) 1,6-Dihydroxy-5-methylcyclohexa-2,4-dienecarboxylate <=> 2,3-Dihydroxytoluene. Reaction R05309.

## Trehalose biosynthesis, D-glucose-1P => trehalose (module M00565, partly present)
1) D-Glucose 1-phosphate <=> ADP-glucose. Reaction R00948.
2) ADP-glucose <=> Amylose. ADP-glucose + Amylose <=> ADP + Amylose (R02421, EC 2.4.1.21). Catalysed by starch synthase: glgA (KLP38_26115).
3) Amylose <=> Starch. Reaction R02110.
4) Starch <=> Maltodextrin. Starch + n H2O <=> (n+1) Maltodextrin (R11261, EC 3.2.1.68). Catalysed by isoamylase: glgX (KLP38_26140).
5) Maltodextrin <=> 1-alpha-D-[(1->4)-alpha-D-Glucosyl](n-1)-alpha-D-glucopyranoside (R01824, EC 5.4.99.15). Catalysed by (1->4)-alpha-D-glucan 1-alpha-D-glucosylmutase: treY (KLP38_26105).
6) 1-alpha-D-[(1->4)-alpha-D-Glucosyl](n-1)-alpha-D-glucopyranoside <=> alpha,alpha-Trehalose. 1-alpha-D-[(1->4)-alpha-D-Glucosyl](n-1)-alpha-D-glucopyranoside + H2O <=> alpha,alpha-Trehalose + Maltodextrin (R11256, EC 3.2.1.141). Catalysed by maltooligosyltrehalose trehalohydrolase: treZ (KLP38_26110).

## Molybdenum cofactor biosynthesis, GTP => molybdenum cofactor (module M00880, partly present)
1) GTP <=> (8S)-3',8-Cyclo-7,8-dihydroguanosine 5'-triphosphate. GTP + S-Adenosyl-L-methionine + Reduced acceptor <=> (8S)-3',8-Cyclo-7,8-dihydroguanosine 5'-triphosphate + 5'-Deoxyadenosine + L-Methionine + Acceptor (R09394, EC 4.1.99.22). Catalysed by GTP 3',8-cyclase: moaA (KLP38_11350).
2) (8S)-3',8-Cyclo-7,8-dihydroguanosine 5'-triphosphate <=> Precursor Z. (8S)-3',8-Cyclo-7,8-dihydroguanosine 5'-triphosphate + H2O <=> Precursor Z + Diphosphate (R11372, EC 4.6.1.17). Catalysed by cyclic pyranopterin monophosphate synthase: moaC (KLP38_02460).
3) Precursor Z <=> Molybdopterin. Precursor Z + 2 Thiocarboxy-[sulfur-carrier protein] <=> Molybdopterin + 2 Sulfur-carrier protein (R09395, EC 2.8.1.12). Catalysed by molybdopterin synthase catalytic subunit: moaE (KLP38_09410).
4) Molybdopterin <=> Adenylated molybdopterin. ATP + Molybdopterin <=> Diphosphate + Adenylated molybdopterin (R09726, EC 2.7.7.75). Catalysed by molybdopterin adenylyltransferase: mog (KLP38_11920).
5) Adenylated molybdopterin <=> Molybdoenzyme molybdenum cofactor. Reaction R09735.

## Pyrimidine deoxyribonucleotide biosynthesis, UDP => dTTP (module M00938, partly present)
1) UDP <=> dUDP. Reaction R02018.
2) dUDP <=> dUTP. Reaction R02331 (ndk), as in step 8 of module M00053.
3) dUTP <=> dUMP. dUTP + H2O <=> dUMP + Diphosphate (R02100, EC 3.6.1.23). Catalysed by dUTP diphosphatase: dut (KLP38_13810).
4) dUMP <=> dTMP. Reaction R02101 or R06613.
5) dTMP <=> dTDP. ATP + dTMP <=> ADP + dTDP (R02094, EC 2.7.4.9). Catalysed by dTMP kinase: tmk (KLP38_07580).
6) dTDP <=> dTTP. ATP + dTDP <=> ADP + dTTP (R02093, EC 2.7.4.6). Catalysed by nucleoside-diphosphate kinase: ndk.

## Guanine ribonucleotide degradation, GMP => Urate (module M00959, partly present)
1) GMP <=> Guanosine. GMP + H2O <=> Guanosine + Orthophosphate (R01227, EC 3.1.3.5). Catalysed by 5'/3'-nucleotidase: surE.
2) Guanosine <=> Guanine. Guanosine + Orthophosphate <=> Guanine + alpha-D-Ribose 1-phosphate (R02147, EC 2.4.2.1). Catalysed by purine-nucleoside/S-methyl-5'-thioadenosine phosphorylase / adenosine deaminase: pgeF.
3) Guanine <=> Xanthine. Guanine + H2O <=> Xanthine + Ammonia (R01676, EC 3.5.4.3). Catalysed by guanine deaminase: guaD (KLP38_04240).
4) Xanthine <=> Urate. Reaction R02103 (KLP38_23850), as in step 7 of module M00958.

## Methionine degradation (module M00035, partly present)
1) L-Methionine <=> S-Adenosyl-L-methionine. Orthophosphate + Diphosphate + S-Adenosyl-L-methionine <=> ATP + L-Methionine + H2O (R00177, EC 2.5.1.6). Catalysed by S-adenosylmethionine synthetase: metK (KLP38_00895).
2) S-Adenosyl-L-methionine <=> S-Adenosyl-L-homocysteine. S-Adenosyl-L-methionine + DNA cytosine <=> S-Adenosyl-L-homocysteine + 5-Methylcytosine in DNA (R04858, EC 2.1.1.37). Catalysed by DNA (cytosine-5)-methyltransferase 1: KLP38_28805.
3) S-Adenosyl-L-homocysteine <=> L-Homocysteine. S-Adenosyl-L-homocysteine + H2O <=> Adenosine + L-Homocysteine (R00192, EC 3.13.2.1). Catalysed by adenosylhomocysteinase: ahcY (KLP38_00965).
4) L-Serine + L-Homocysteine <=> L-Cystathionine. Reaction R01290.

## Guanine ribonucleotide biosynthesis, IMP => GDP,GTP (module M00050, partly present)
1) IMP <=> Xanthosine 5'-phosphate. IMP + NAD+ + H2O <=> Xanthosine 5'-phosphate + NADH + H+ (R01130, EC 1.1.1.205). Catalysed by IMP dehydrogenase: guaB (KLP38_08865).
2) Xanthosine 5'-phosphate <=> GMP. Reaction R01230 or R01231.
3) GMP <=> GDP. ATP + GMP <=> ADP + GDP (R00332, EC 2.7.4.8). Catalysed by guanylate kinase: gmk (KLP38_03995).
4) GDP <=> GTP. ATP + GDP <=> ADP + GTP (R00330, EC 2.7.4.6). Catalysed by nucleoside-diphosphate kinase: ndk.

## Pyrimidine ribonucleotide biosynthesis, UMP => UDP/UTP,CDP/CTP (module M00052, partly present)
1) UMP <=> UDP. ATP + UMP <=> ADP + UDP (R00158, EC 2.7.4.22). Catalysed by uridylate kinase: pyrH (KLP38_08985).
2) UDP <=> UTP. ATP + UDP <=> ADP + UTP (R00156, EC 2.7.4.6). Catalysed by nucleoside-diphosphate kinase: ndk.
3) UTP <=> CTP. Reaction R00571 or R00573.
4) CTP <=> CDP. ATP + CDP <=> ADP + CTP (R00570, EC 2.7.4.6). Catalysed by nucleoside-diphosphate kinase: ndk.

## ADP-LDmanHep biosynthesis, sedoheptulose-7P => ADP-LDmanHep (module M00064, partly present)
1) Sedoheptulose 7-phosphate <=> D-glycero-beta-D-manno-Heptose 7-phosphate. Reaction R05645.
2) D-glycero-beta-D-manno-Heptose 7-phosphate <=> D-glycero-beta-D-manno-Heptose 1,7-bisphosphate. ATP + D-glycero-beta-D-manno-Heptose 7-phosphate <=> ADP + D-glycero-beta-D-manno-Heptose 1,7-bisphosphate (R05646, EC 2.7.1.167). Catalysed by D-glycero-beta-D-manno-heptose-7-phosphate kinase: rfaE1 (KLP38_03570).
3) D-glycero-beta-D-manno-Heptose 1,7-bisphosphate <=> D-glycero-beta-D-manno-Heptose 1-phosphate. D-glycero-beta-D-manno-Heptose 1,7-bisphosphate + H2O <=> D-glycero-beta-D-manno-Heptose 1-phosphate + Orthophosphate (R05647, EC 3.1.3.82). Catalysed by D-glycero-D-manno-heptose 1,7-bisphosphate phosphatase: gmhB (KLP38_02300).
4) D-glycero-beta-D-manno-Heptose 1-phosphate <=> ADP-D-glycero-beta-D-manno-heptose. Reaction R05644.
5) ADP-D-glycero-beta-D-manno-heptose <=> ADP-L-glycero-beta-D-manno-heptose (R05176, EC 5.1.3.20). Catalysed by ADP-L-glycero-D-manno-heptose 6-epimerase: rfaD (KLP38_03575).

## Tyrosine degradation, tyrosine => homogentisate (module M00044, partly present)
1) L-Tyrosine <=> 3-(4-Hydroxyphenyl)pyruvate. Reaction R00734 or R00729.
2) 3-(4-Hydroxyphenyl)pyruvate <=> Homogentisate. Reaction R02521.
3) Homogentisate <=> 4-Maleylacetoacetate. Homogentisate + Oxygen <=> 4-Maleylacetoacetate (R02519, EC 1.13.11.5). Catalysed by homogentisate 1,2-dioxygenase: hmgA (KLP38_18105).
4) 4-Maleylacetoacetate <=> 4-Fumarylacetoacetate (R03181, EC 5.2.1.2). Catalysed by maleylacetoacetate isomerase: maiA (KLP38_01505).
5) 4-Fumarylacetoacetate <=> Acetoacetate + Fumarate. Acetoacetate + Fumarate <=> 4-Fumarylacetoacetate + H2O (R01364, EC 3.7.1.2). Catalysed by fumarylacetoacetase: fahA (KLP38_18100).

## Histidine degradation, histidine => N-formiminoglutamate => glutamate (module M00045, partly present)
1) L-Histidine <=> Urocanate. L-Histidine <=> Urocanate + Ammonia (R01168, EC 4.3.1.3). Catalysed by histidine ammonia-lyase: hutH (KLP38_13655).
2) Urocanate <=> 4-Imidazolone-5-propanoate. Reaction R02914.
3) 4-Imidazolone-5-propanoate <=> N-Formimino-L-glutamate. 4-Imidazolone-5-propanoate + H2O <=> N-Formimino-L-glutamate (R02288, EC 3.5.2.7). Catalysed by imidazolonepropionase: hutI (KLP38_13640).
4) N-Formimino-L-glutamate <=> N-Formyl-L-glutamate. Reaction R02286.
5) N-Formyl-L-glutamate <=> L-Glutamate. N-Formyl-L-glutamate + H2O <=> Formate + L-Glutamate (R00525, EC 3.5.1.68). Catalysed by N-formylglutamate deformylase: hutG (KLP38_13630).

## Glycine cleavage system (module M00621, partly present)
1) Glycine + Lipoylprotein <=> [Protein]-S8-aminomethyldihydrolipoyllysine + CO2 (R03425, EC 1.4.4.2). Catalysed by glycine cleavage system P protein (glycine dehydrogenase): gcvP (KLP38_16415).
2) [Protein]-S8-aminomethyldihydrolipoyllysine + Tetrahydrofolate <=> Dihydrolipoylprotein + 5,10-Methylenetetrahydrofolate + Ammonia (R04125, EC 2.1.2.10). Catalysed by glycine cleavage system T protein (aminomethyltransferase): gcvT (KLP38_16405).
3) Dihydrolipoylprotein <=> Lipoylprotein. Reaction R03815.
4) From the substrate of step 2: Glycine + Tetrahydrofolate <=> Ammonia + 5,10-Methylenetetrahydrofolate. Glycine + Tetrahydrofolate + NAD+ <=> 5,10-Methylenetetrahydrofolate + Ammonia + CO2 + NADH + H+ (R01221, EC 1.4.1.27). Catalysed by glycine cleavage system P protein (glycine dehydrogenase): gcvP; glycine cleavage system T protein (aminomethyltransferase): gcvT; glycine cleavage system H protein: gcvH (KLP38_16410).

## Dissimilatory nitrate reduction, nitrate => ammonia (module M00530, partly present)
1) Nitrate <=> Nitrite. Nitrite + Acceptor + H2O <=> Nitrate + Reduced acceptor (R00798, EC 1.7.99.-). Catalysed by nitrate reductase / nitrite oxidoreductase, beta subunit: narH (KLP38_10100); nitrate reductase gamma subunit: narI (KLP38_10110). Alternatively: Nitrate + Hydroquinone <=> Nitrite + Quinone + H2O (R09497, EC 1.7.5.1). Catalysed by nitrate reductase / nitrite oxidoreductase, beta subunit: narH; nitrate reductase gamma subunit: narI.
2) Nitrite <=> Ammonia. Ammonia + 3 NAD+ + 2 H2O <=> Nitrite + 3 NADH + 3 H+ (R00787, EC 1.7.1.15). Catalysed by nitrite reductase (NADH) large subunit: nirB (KLP38_27030); nitrite reductase (NADH) small subunit: nirD (KLP38_27025).

## Ketone body biosynthesis, acetyl-CoA => acetoacetate/3-hydroxybutyrate/acetone (module M00088, partly present)
1) Acetyl-CoA <=> Acetoacetyl-CoA. 2 Acetyl-CoA <=> CoA + Acetoacetyl-CoA (R00238, EC 2.3.1.9). Catalysed by acetyl-CoA C-acetyltransferase: KLP38_00620, KLP38_19885.
2) Acetoacetyl-CoA + Acetyl-CoA <=> (S)-3-Hydroxy-3-methylglutaryl-CoA. Reaction R01978.
3) (S)-3-Hydroxy-3-methylglutaryl-CoA <=> Acetoacetate + Acetyl-CoA. (S)-3-Hydroxy-3-methylglutaryl-CoA <=> Acetyl-CoA + Acetoacetate (R01360, EC 4.1.3.4). Catalysed by hydroxymethylglutaryl-CoA lyase: KLP38_00695, KLP38_10320, KLP38_18880.
4) Acetoacetate <=> (R)-3-Hydroxybutanoate. (R)-3-Hydroxybutanoate + NAD+ <=> Acetoacetate + NADH + H+ (R01361, EC 1.1.1.30). Catalysed by 3-hydroxybutyrate dehydrogenase: KLP38_06190.
5) From the product of step 3: Acetoacetate <=> Acetone. Reaction R01366.

## Pantothenate biosynthesis, 2-oxoisovalerate/spermine => pantothenate (module M00913, partly present)
1) 3-Methyl-2-oxobutanoic acid <=> 2-Dehydropantoate. 5,10-Methylenetetrahydrofolate + 3-Methyl-2-oxobutanoic acid + H2O <=> Tetrahydrofolate + 2-Dehydropantoate (R01226, EC 2.1.2.11). Catalysed by 3-methyl-2-oxobutanoate hydroxymethyltransferase: panB (KLP38_13955).
2) 2-Dehydropantoate <=> (R)-Pantoate. Reaction R02472.
3) New starting compound: Spermine <=> 3-Aminopropanal. Reaction R09076.
4) 3-Aminopropanal <=> beta-Alanine. 3-Aminopropanal + NAD+ + H2O <=> beta-Alanine + NADH + H+ (R00904, EC 1.2.1.3). Catalysed by aldehyde dehydrogenase (NAD+): KLP38_08310.
5) (R)-Pantoate + beta-Alanine <=> Pantothenate. ATP + (R)-Pantoate + beta-Alanine <=> AMP + Diphosphate + Pantothenate (R02473, EC 6.3.2.1). Catalysed by pantoate--beta-alanine ligase: panC (KLP38_13365).

## Thiamine biosynthesis, archaea, AIR (+ NAD+) => TMP/TPP (module M00896, partly present)
1) Glycine + NAD+ <=> ADP-5-ethyl-4-methylthiazole-2-carboxylate. Reaction R12026.
2) ADP-5-ethyl-4-methylthiazole-2-carboxylate <=> 2-(2-Carboxy-4-methylthiazol-5-yl)ethyl phosphate. Reaction R10711.
3) New starting compound: Aminoimidazole ribotide <=> 4-Amino-2-methyl-5-(phosphooxymethyl)pyrimidine. Aminoimidazole ribotide + S-Adenosyl-L-methionine <=> 4-Amino-2-methyl-5-(phosphooxymethyl)pyrimidine + 5'-Deoxyadenosine + L-Methionine + Formate + CO (R03472, EC 4.1.99.17). Catalysed by phosphomethylpyrimidine synthase: thiC (KLP38_00925).
4) 4-Amino-2-methyl-5-(phosphooxymethyl)pyrimidine <=> 4-Amino-5-hydroxymethyl-2-methylpyrimidine diphosphate. ATP + 4-Amino-2-methyl-5-(phosphooxymethyl)pyrimidine <=> ADP + 4-Amino-5-hydroxymethyl-2-methylpyrimidine diphosphate (R04509, EC 2.7.4.7). Catalysed by hydroxymethylpyrimidine/phosphomethylpyrimidine kinase: thiD (KLP38_00960).
5) 4-Amino-5-hydroxymethyl-2-methylpyrimidine diphosphate + 2-(2-Carboxy-4-methylthiazol-5-yl)ethyl phosphate <=> Thiamin monophosphate. Reaction R10712.
6) Thiamin monophosphate <=> Thiamin diphosphate. ATP + Thiamin monophosphate <=> ADP + Thiamin diphosphate (R00617, EC 2.7.4.16). Catalysed by thiamine-monophosphate kinase: thiL (KLP38_14335).

## CMP-KDO biosynthesis, ribulose-5P => CMP-KDO (module M00063, partly present)
1) D-Ribulose 5-phosphate <=> D-Arabinose 5-phosphate. Reaction R01530.
2) D-Arabinose 5-phosphate <=> 3-Deoxy-D-manno-octulosonate 8-phosphate. 3-Deoxy-D-manno-octulosonate 8-phosphate + Orthophosphate <=> Phosphoenolpyruvate + D-Arabinose 5-phosphate + H2O (R03254, EC 2.5.1.55). Catalysed by 2-dehydro-3-deoxyphosphooctonate aldolase (KDO 8-P synthase): kdsA (KLP38_05055).
3) 3-Deoxy-D-manno-octulosonate 8-phosphate <=> 3-Deoxy-D-manno-octulosonate. Reaction R03350.
4) 3-Deoxy-D-manno-octulosonate <=> CMP-3-deoxy-D-manno-octulosonate. CTP + 3-Deoxy-D-manno-octulosonate <=> Diphosphate + CMP-3-deoxy-D-manno-octulosonate (R03351, EC 2.7.7.38). Catalysed by 3-deoxy-manno-octulosonate cytidylyltransferase (CMP-KDO synthetase): kdsB (KLP38_02700).

## Acylglycerol degradation (module M00098, partly present)
1) Triacylglycerol <=> 1,2-Diacyl-sn-glycerol. Triacylglycerol + H2O <=> 1,2-Diacyl-sn-glycerol + Fatty acid (R02250, EC 3.1.1.3). Catalysed by triacylglycerol lipase: KLP38_04495.
2) 1,2-Diacyl-sn-glycerol <=> 1-Acylglycerol. 1,2-Diacyl-sn-glycerol + H2O <=> 1-Acylglycerol + Fatty acid (R02687, EC 3.1.1.3). Catalysed by triacylglycerol lipase: KLP38_04495.
3) 1-Acylglycerol <=> Glycerol. Reaction R01351.

## CDP-Abe biosynthesis, Glc-1P => CDP-Abe (module M01030, partly present)
1) D-Glucose 1-phosphate <=> CDP-glucose. CTP + D-Glucose 1-phosphate <=> Diphosphate + CDP-glucose (R00956, EC 2.7.7.33). Catalysed by glucose-1-phosphate cytidylyltransferase: rfbF (KLP38_24805).
2) CDP-glucose <=> CDP-4-dehydro-6-deoxy-D-glucose. CDP-glucose <=> CDP-4-dehydro-6-deoxy-D-glucose + H2O (R02426, EC 4.2.1.45). Catalysed by CDP-glucose 4,6-dehydratase: rfbG (KLP38_24800).
3) CDP-4-dehydro-6-deoxy-D-glucose <=> CDP-4-dehydro-3,6-dideoxy-D-glucose. Reaction R03391 or R03392.
4) CDP-4-dehydro-3,6-dideoxy-D-glucose <=> CDP-abequose. Reaction R08711.

## Dimethylsulfoniopropionate (DMSP) degradation, demethylation pathway, DMSP => methanethiol (module M00990, partly present)
1) S,S-Dimethyl-beta-propiothetin <=> 3-(Methylthio)propanoate. Reaction R10333.
2) 3-(Methylthio)propanoate <=> 3-(Methylthio)propanoyl-CoA. ATP + 3-(Methylthio)propanoate + CoA <=> AMP + Diphosphate + 3-(Methylthio)propanoyl-CoA (R10820, EC 6.2.1.44). Catalysed by 3-(methylthio)propionyl---CoA ligase: KLP38_07120.
